Reactions with no subsystem in Staphylococcus lugdunensis HKU09-01
Subsystem of AGORA 1.03 Staphylococcus lugdunensis HKU09-01, a genome-scale metabolic model of Staphylococcus lugdunensis HKU09-01. It holds 10 reactions and 20 genes.

reaction | equation | compartment | EC | gene rule | PMID
ATP synthase (four protons for one ATP) | ADP [cytosol] + 4 H+ [extracellular space] + phosphate [cytosol] → ATP [cytosol] + H2O [cytosol] + 3 H+ [cytosol] | several | - | 698737.3.peg.896 and 698737.3.peg.897 and 698737.3.peg.898 and 698737.3.peg.899 and 698737.3.peg.900 and 698737.3.peg.901 and 698737.3.peg.902 and 698737.3.peg.903 | -
cytochrome oxidase bd (ubiquinol-8: 2 protons) | 2 H+ [cytosol] + 0.5 O2 [cytosol] + Ubiquinol-8 [cytosol] → H2O [cytosol] + 2 H+ [extracellular space] + Ubiquinone-8 [cytosol] | several | - | (g.3016.peg.225 and unknown genes and g.3016.peg.748 and unknown genes and g.3016.peg.830) | -
menaquinol oxidase (7:2 protons) | 4 H+ [cytosol] + Menaquinol 7 [cytosol] + 0.5 O2 [cytosol] → H2O [cytosol] + 4 H+ [extracellular space] + Menaquinone 7 [cytosol] | several | - | g.3016.peg.706 and g.3016.peg.644 and g.3016.peg.538 and g.3016.peg.374 | -
NADH dehydrogenase (ubiquinone-8 ) | H+ + NADH + Ubiquinone-8 → NAD+ + Ubiquinol-8 | cytosol | - | (g.3016.peg.496 or g.3016.peg.489) or g.3016.peg.1690 | -
NADH dehydrogenase (demethylmenaquinone-8 & 0 protons) | 2-Demethylmenaquinone 8 + H+ + NADH → 2-Demethylmenaquinol 8 + NAD+ | cytosol | - | (g.3016.peg.496 or g.3016.peg.489) or g.3016.peg.1690 | -
nitrite Reductase (NADH) | 5 H+ + 3 NADH + Nitrite → 2 H2O + 3 NAD+ + Ammonium | cytosol | 1.7.1.15, 1.7.1.4 | 698737.3.peg.586 and 698737.3.peg.587 | -
Nitrite reductase (NADP) | 5 H+ + 3 NADPH + Nitrite → 2 H2O + 3 NADP+ + Ammonium | cytosol | 1.7.1.4 | 698737.3.peg.586 and 698737.3.peg.587 | -
cytochrome oxidase bd (menaquinol-8: 2 protons) | 2 H+ [cytosol] + Menaquinol 8 [cytosol] + 0.5 O2 [cytosol] → H2O [cytosol] + 2 H+ [extracellular space] + Menaquinone 8 [cytosol] | several | - | g.3016.peg.225 or g.3016.peg.748 | -
NADH dehydrogenase (menaquinone-8 & 0 protons) | H+ + Menaquinone 8 + NADH → Menaquinol 8 + NAD+ | cytosol | - | (g.3016.peg.496 or g.3016.peg.489) or g.3016.peg.1690 | -
biomass055 | 0.0079397 10-Formyltetrahydrofolate + 0.0079397 2-Demethylmenaquinone 8 + 0.0079397 5-Methyltetrahydrofolate + 0.0079397 acyl carrier protein + 0.0018061 Peptidoglycan polymer (n subunits) + 0.0079397 Adenosylcobalamin + 0.0018061 Anteisoheptadecanoyllipoteichoic acid (n=24), linked, unsubstituted + 0.0018061 Anteisoheptadecanoyllipoteichoic acid (n=24), linked, N-acetyl-D-glucosamine + 0.0018061 Anteisoheptadecanoyllipoteichoic acid (n=24), linked, D-alanine substituted + 0.0018061 Anteisoheptadecanoyllipoteichoic acid (n=24), linked, glucose substituted + 0.26756 L-alanine + 0.0079397 S-Adenosyl-L-methionine + 0.1934 L-argininium(1+) + 0.14833 L-asparagine + 0.14833 L-aspartate(1-) + 41.2914 ATP + 0.0079397 calcium(2+) + 0.0079397 Chloride + 0.0085871 cardiolipin (tetraoctadecanoyl, n-C18:0) + 0.0085871 cardiolipin (14-methyl-hexadecanoyl, anteiso-C17) + 0.0085871 cardiolipin (15-methyl-hexadecanoyl, iso-C17) + 0.0079397 CoA + 0.0079397 Co2+ + 0.026124 CTP + 0.0079397 Cu2+ + 0.056954 L-cysteine + 0.017775 dATP + 0.009103 dCTP + 0.009103 dGTP + DNA replication + 0.017775 dTTP + 0.0079397 FAD + 0.0079397 Fe2+ + 0.0079397 Fe3+ + 0.26101 L-glutamine + 0.26101 L-glutamate(1-) + 0.40933 Glycine + 0.0018061 glycerol teichoic acid (n=45), linked, unsubstituted + 0.0018061 glycerol teichoic acid (n=45), linked, D-ala substituted + 0.0018061 glycerol teichoic acid (n=45), linked, glucose substituted + 0.0079397 Reduced glutathione + 0.042403 GTP + 41.257 H+ + 0.081948 L-histidine + 0.0018061 Isoheptadecanoyllipoteichoic acid (n=24), linked, unsubstituted + 0.0018061 Isoheptadecanoyllipoteichoic acid (n=24), linked, N-acetyl-D-glucosamine + 0.0018061 Isoheptadecanoyllipoteichoic acid (n=24), linked, D-alanine substituted + 0.0018061 Isoheptadecanoyllipoteichoic acid (n=24), linked, glucose substituted + 0.27043 L-isoleucine + 0.0079397 potassium + 0.34746 L-leucine + 0.3237 L-lysinium(1+) + 0.1135 L-methionine + 0.0079397 magnesium + 0.0079397 Mn2+ + 0.0079397 Menaquinone 8 + 0.0079397 NAD+ + 0.0079397 NADP+ + 0.0085871 phosphatidylethanolamine (dioctadecanoyl, n-C18:0) + 0.0085871 Phosphatidylethanolamine (14-methyl-hexadecanoyl, anteiso-C17) + 0.0085871 Phosphatidylethanolamine (15-methyl-hexadecanoyl, iso-C17) + 0.0085871 Phosphatidylglycerol (dioctadecanoyl, n-C18:0) + 0.0085871 Phosphatidylglycerol (14-methyl-hexadecanoyl, anteiso-C17) + 0.0085871 Phosphatidylglycerol (15-methyl-hexadecanoyl, iso-C17) + 0.17619 L-phenylalanine + 0.0079397 Protoheme + 0.16103 L-proline + Protein biosynthesis + 0.0079397 Putrescine + 0.0079397 Pyridoxal 5-phosphate + 0.0079397 Ubiquinone-8 + 0.0079397 Riboflavin + RNA transcription + 0.21675 L-serine + 0.0079397 Siroheme + 0.0079397 sulfate + 0.0079397 Spermidine + 0.0018061 Stearoyllipoteichoic acid (n=24), linked, unsubstituted + 0.0018061 Stearoyllipoteichoic acid (n=24), linked, N-acetyl-D-glucosamine + 0.0018061 Stearoyllipoteichoic acid (n=24), linked, D-alanine substituted + 0.0018061 Stearoyllipoteichoic acid (n=24), linked, glucose substituted + 0.0018061 minor teichoic acid (acetylgalactosamine glucose phosphate, n=30) + 0.0079397 5,6,7,8-Tetrahydrofolate + 0.0079397 Thiamine diphosphate + 0.18684 L-threonine + 0.054496 L-tryptophan + 0.11104 L-tyrosine + 0.0018061 Undecaprenyl diphosphate + 0.028225 UTP + 0.30772 L-valine + 0.0079397 Zinc → 0.0072242 Peptidoglycan polymer (n-1 subunits) + 41.257 ADP + 0.0079397 apoprotein + Produced biomass + 0.0079397 Cobinamide + 0.0079397 5,6-Dimethylbenzimidazole + 45.354 H2O + 41.2491 phosphate + 0.1849 Diphosphate | cytosol | - | - | -